AGORA2 Streptococcus pneumoniae GA40183: Starch and sucrose metabolism
Organism: Streptococcus pneumoniae GA40183
20 reactions and 8 genes.

1. Amylomaltase (maltotriose), EC 2.4.1.25
   Maltose + maltotriose → D-glucose + Maltotetraose  (cytosol)
   Genes: CN55_RS13315

2. beta-glucosidase (methyl-alpha-D-glucoside), EC 3.2.1.21
   H2O + alpha-Methyl-D-glucoside ⇌ D-glucose + methanol  (cytosol)
   Genes: CN55_RS12795 or CN55_RS04415

3. beta-glucosidase, EC 3.2.1.21
   H2O + beta-Methylglucoside ⇌ D-glucose + methanol  (cytosol)
   Genes: CN55_RS04415 or CN55_RS12795

4. Amylomaltase (maltotetraose), EC 2.4.1.25
   Maltose + Maltotetraose → D-glucose + maltopentaose  (cytosol)
   Genes: CN55_RS13315

5. Amylomaltase (maltopentaose), EC 2.4.1.25
   Maltose + maltopentaose → D-glucose + Maltohexaose  (cytosol)
   Genes: CN55_RS13315

6. Amylomaltase (maltohexaose), EC 2.4.1.25
   Maltose + Maltohexaose → D-glucose + maltoheptaose  (cytosol)
   Genes: CN55_RS13315

7. Maltodextrin phosphorylase (maltoheptaose), EC 2.4.1.1
   maltoheptaose + phosphate ⇌ D-Glucose 1-phosphate + Maltohexaose  (cytosol)
   Genes: CN55_RS13310

8. Maltodextrin phosphorylase (maltopentaose), EC 2.4.1.1
   maltopentaose + phosphate ⇌ D-Glucose 1-phosphate + Maltotetraose  (cytosol)
   Genes: CN55_RS13310

9. Maltodextrin phosphorylase (maltohexaose), EC 2.4.1.1
   Maltohexaose + phosphate ⇌ D-Glucose 1-phosphate + maltopentaose  (cytosol)
   Genes: CN55_RS13310

10. Alpha-Amylase, Extracellular (Glygn2 -> Glygn4)
   glycogen, structure 2 (glycogenin-1,6-{7[1,4-Glc], 4[1,4-Glc]}) + 8 H2O → 8 D-glucose + glycogen, structure 4 (glycogenin-1,6-{2[1,4-Glc], [1,4-Glc]})  (extracellular space)

11. Oligo-1, 6-Glucosidase (Glygn4 -> Glygn5), Extracellular
   glycogen, structure 4 (glycogenin-1,6-{2[1,4-Glc], [1,4-Glc]}) + H2O → D-glucose + glycogen, structure 5 (glycogenin-2[1,4-Glc])  (extracellular space)

12. Glucoamylase, Extracellular (Glygn5 -> Malt)
   glycogen, structure 5 (glycogenin-2[1,4-Glc]) + H2O → Tyr-194 of apo-glycogenin protein (primer for glycogen synthesis) + Maltose  (extracellular space)

13. 1,4-beta-D-Glucan glucohydrolase, EC 3.2.1.21
   cellobiose + H2O → 2 D-glucose  (cytosol)
   Genes: CN55_RS04415 or CN55_RS12795

14. beta-fructofuranosidase, EC 3.2.1.26
   H2O + Sucrose 6-phosphate → D-Fructose + D-Glucose 6-phosphate  (cytosol)

15. glycogen synthase (ADPGlc), EC 2.4.1.21
   ADP alpha-D-glucoside(2-) → ADP + Glycogen + H+  (cytosol)
   Genes: CN55_RS10840

16. glycogen phosphorylase
   Glycogen + phosphate → D-Glucose 1-phosphate  (cytosol)
   Genes: CN55_RS13310

17. Alpha-Glucosidase, EC 3.2.1.20
   H2O + Maltose → 2 D-glucose  (cytosol)
   Genes: CN55_RS04580

18. maltose-6-phosphate hydrolase, EC 3.2.1.122
   H2O + Maltose 6-phosphate → D-Glucose 6-phosphate + D-glucose  (cytosol)

19. maltose O-acetyltransferase, EC 2.3.1.79
   Acetyl-CoA + Maltose ⇌ Acetyl-maltose + CoA  (cytosol)
   Genes: CN55_RS14930

20. trehalose-6-phosphate hydrolase, EC 3.2.1.93
   H2O + alpha,alpha-Trehalose 6-phosphate → D-Glucose 6-phosphate + D-glucose  (cytosol)
   Genes: CN55_RS10435

Genes: CN55_RS13315, CN55_RS04415, CN55_RS12795, CN55_RS13310, CN55_RS10840, CN55_RS04580, CN55_RS14930, CN55_RS10435